Cysteine Metabolism in an organism or community that the file does not name
Subsystem of AA1 (Toepfer-Lab/C7-maize-syncom), a genome-scale metabolic model of an organism or community that the file does not name. It holds 10 reactions and 10 genes.
The model file names no subsystems; reactions are grouped by the subsystem or pathway that their identifiers have in BiGG, VMH, KEGG or MetaCyc, so a group may be only a fragment of its pathway.

- Cys Gly + H2O => L-Cysteine + Glycine in the cytosol. Alanyl aminopeptidase (cys-gly) (EC 3.4.11.1, 3.4.11.2, 3.4.11.23, 3.4.13.-, 3.4.13.18), encoded by WP_079220572.1 or WP_079224942.1 or WP_108747877.1 or (WP_079220986.1 and WP_079221260.1).
- L-Cysteine <=> L-Alanine + Sulfur in the cytosol. Cysteine desulfurase, encoded by WP_079224022.1.
- H2O + Adenosine 3',5'-bisphosphate => AMP + Phosphate in the cytosol. 3',5'-bisphosphate nucleotidase (EC 3.1.3.7, 3.1.3.97), encoded by WP_079222855.1.
- Acetyl-CoA + L-Serine <=> O-Acetyl-L-serine + CoA in the cytosol. Serine O-acetyltransferase (EC 2.3.1.30), no gene assigned.
- O-Acetyl-L-serine + Reduced thioredoxin + Thiosulfate => Acetate + L-Cysteine + H+ + Sulfite + Oxidized thioredoxin in the cytosol. Cysteine synthase  Thiosulfate (EC 2.5.1.47, 2.5.1.49, 4.2.99.8), encoded by WP_079222981.1.
- 5 H+ + 3 NADPH + Sulfite => 3 H2O + Hydrogen sulfide + 3 NADP+ in the cytosol. Sulfite reductase (NADPH2) (EC 1.8.1.2), encoded by WP_079223711.1.
- O-Acetyl-L-serine + Hydrogen sulfide => Acetate + L-Cysteine + H+ in the cytosol. Cysteine synthase (EC 2.5.1.47, 2.5.1.65), encoded by WP_079222981.1 or WP_079223474.1.
- O-Acetyl-L-serine + Hydrogen sulfide => Acetate + L-Cysteine + H+ in the cytosol. Cysteine synthase (EC 2.5.1.47, 2.5.1.65), encoded by WP_079222981.1.
- O-Acetyl-L-serine + Thiosulfate => Acetate + S-Sulfo-L-cysteine in the cytosol. O-acetyl-L-serine sulfhydrylase (EC 2.5.1.47), encoded by WP_079222981.1.
- 2 Reduced glutathione + S-Sulfo-L-cysteine => L-Cysteine + Oxidized glutathione + H+ + Sulfite in the cytosol. S-sulfo-L-cysteine sulfite lyase, no gene assigned.